AGORA2 Staphylococcus aureus M0946: Urea cycle
Organism: Staphylococcus aureus M0946
7 reactions and 7 genes.

- Acetyl-CoA + L-glutamate → N-acetyl-L-glutamate(2-) + CoA + H+ in the cytosol. N-acetylglutamate synthase (EC 2.3.1.1), encoded by 1169255.3.327_19_1.peg or 1169255.3.327_19_1.peg.
- N(2)-acetyl-L-ornithine + H2O ⇌ Acetate + Ornithine in the cytosol. Acetylornithine deacetylase, reversible (EC 3.5.1.14, 3.5.1.16), encoded by 1169255.3.2382_16.peg or 1169255.3.325.peg.
- Carbamoyl phosphate + Ornithine ⇌ L-citrulline + H+ + phosphate in the cytosol. ornithine carbamoyltransferase (EC 2.1.3.3), encoded by 1169255.3.2165_21.peg or 1169255.3.590_21.peg.
- H+ + Ornithine → CO2 + Putrescine in the cytosol. Ornithine Decarboxylase (EC 4.1.1.17), no gene assigned.
- S-Adenosylmethioninamine + Putrescine → 5-Methylthioadenosine + H+ + Spermidine in the cytosol. Spermidine Synthase (EC 2.5.1.16), no gene assigned.
- 2-acetamido-5-oxopentanoate + NADP+ + phosphate ⇌ N-acetyl-L-gamma-glutamyl phosphate(3-) + H+ + NADPH in the cytosol. N-acetyl-g-glutamyl-phosphate reductase (EC 1.2.1.38), encoded by 1169255.3.328.peg.
- L-arginine + H2O → Ornithine + Urea in the cytosol. Arginase (EC 3.5.3.1), encoded by WUK_RS09635.

Genes: 1169255.3.327_19_1.peg, 1169255.3.2382_16.peg, 1169255.3.325.peg, 1169255.3.328.peg, WUK_RS09635, 1169255.3.2165_21.peg, 1169255.3.590_21.peg